One subsystem of AGORA 1.03 Prevotella bryantii B14, a genome-scale metabolic model of Prevotella bryantii B14: 15 reactions and 15 genes.

1. adenosylcobinamide-phosphate synthase, EC 6.3.1.10
   adenosyl-cobyric acid + 1-Aminopropan-2-ol + ATP -> Adenosyl cobinamide + ADP + H+ + phosphate  (cytosol)
   Genes: g.3220.peg.2216

2. Adenosyl cobinamide kinase, EC 2.7.1.156
   Adenosyl cobinamide + ATP -> Adenosyl cobinamide phosphate + ADP + H+  (cytosol)
   Genes: ((g.3220.peg.1725)) or ((g.3220.peg.1441))

3. Adenosyl cobinamide phosphate guanyltransferase, EC 2.7.7.62
   Adenosyl cobinamide phosphate + GTP + H+ -> Adenosine-GDP-cobinamide + Diphosphate  (cytosol)
   Genes: 752555.5.peg.2422

4. Adenosylcobalamin 5-phosphate synthase, EC 2.7.8.26
   Adenosine-GDP-cobinamide + N1-(alpha-D-ribosyl)-5,6-dimethylbenzimidazole -> Adenosylcobalamin + GMP + H+  (cytosol)
   Genes: 752555.5.peg.2420

5. Adenosyl cobinamide kinase (GTP)
   Adenosyl cobinamide + GTP -> Adenosyl cobinamide phosphate + GDP + H+  (cytosol)
   Genes: ((g.3220.peg.1725)) or ((g.3220.peg.1441))

6. Cobinamide adenyltransferase, EC 2.5.1.17
   ATP + Cobinamide + H+ <-> Adenosyl cobinamide + triphosphate(5-)  (cytosol)
   Genes: g.3220.peg.1110

7. Oxygen Independent coproporphyrinogen-III oxidase, EC 1.3.98.3, 1.3.99.22
   2 S-Adenosyl-L-methionine + Coproporphyrinogen III -> 2 CO2 + 2 5-Deoxyadenosine + 2 L-methionine + Protoporphyrinogen IX  (cytosol)
   Genes: g.3220.peg.2730

8. cob(II)yrinic acid a,c-diamide reductase
   2 Cob(II)yrinate a,c diamide + NADH -> 2 Cob(I)yrinate a,c diamide + H+ + NAD+  (cytosol)
   Genes: 752555.5.peg.2440

9. cob(I)yrinic acid a,c-diamide adenosyltransferase, EC 2.5.1.17
   ATP + Cob(I)yrinate a,c diamide + H+ -> Adenosyl cobyrinate diamide + triphosphate(5-)  (cytosol)
   Genes: 752555.5.peg.2440

10. alpha-ribazole 5-phosphate phosphatase, EC 3.1.3.73
   N1-(5-Phospho-alpha-D-ribosyl)-5,6-dimethylbenzimidazole + H2O -> phosphate + N1-(alpha-D-ribosyl)-5,6-dimethylbenzimidazole  (cytosol)
   Genes: g.3220.peg.1859 or g.3220.peg.2530

11. sirohydrochlorin ferrochelatase, EC 4.99.1.4
   Fe2+ + sirohydrochlorin -> 3 H+ + Siroheme  (cytosol)
   Genes: g.3220.peg.2489

12. threonine-phosphate decarboxylase
   H+ + L-Threonine O-3-phosphate -> D-1-Aminopropan-2-ol O-phosphate + CO2  (cytosol)
   Genes: g.3220.peg.2621

13. adenosylcobinamide-phosphate synthase, EC 6.3.1.10
   adenosyl-cobyric acid + D-1-Aminopropan-2-ol O-phosphate + ATP -> Adenosyl cobinamide phosphate + ADP + H+ + phosphate  (cytosol)
   Genes: 752555.5.peg.312

14. S adenosyl L methionine uroporphyrinogen III C methyltransferase
   S-Adenosyl-L-methionine + Uroporphyrinogen III <-> S-Adenosyl-L-homocysteine + H+ + Precorrin 1  (cytosol)
   Genes: g.3220.peg.2675 or g.3220.peg.2275

15. S adenosyl L methionine precorrin 1 C methyltransferase
   S-Adenosyl-L-methionine + Precorrin 1 <-> S-Adenosyl-L-homocysteine + dihydrosirohydrochlorin  (cytosol)
   Genes: g.3220.peg.2675 or g.3220.peg.2275

Subsystem: Vitamin B12 metabolism